One subsystem of AGORA2 Bacillus cereus 95, a genome-scale metabolic model of Bacillus cereus 95, version 2.01: 20 reactions and 34 genes.

1. 4-imidazolone-5-propanoate:oxygen oxidoreductase
   Hydrogen peroxide + Hydantoin-5-propionate <=> 4-Imidazolone-5-propanoate + H2O + O2  (cytosol)
   Genes: WP_000939611.1

2. Imidazolonepropionase, EC 3.5.2.7
   4-Imidazolone-5-propanoate + H2O => N-Formimidoyl-L-glutamate + H+  (cytosol)
   Genes: (BCERE0016_RS18055 or WP_000887528.1) or (BCERE0016_RS00775 or WP_000054641.1 or WP_000711572.1)
   Rhea 23663; KEGG R02288; MetaNetX MNXR100896

3. formimidoylglutamase, EC 3.5.3.8
   N-Formimidoyl-L-glutamate + H2O + H+ => Formamide + L-glutamate  (cytosol)
   Genes: BCERE0016_RS18060 or BCERE0016_RS02000
   MetaNetX MNXR33152

4. Histidinol-phosphate aminotransferase (EC 2.6.1.9)
   2-Oxoglutarate + L-Histidinol phosphate <=> L-glutamate + 3-(Imidazol-4-yl)-2-oxopropyl phosphate  (cytosol)
   Genes: 526979.3.1654_9.peg or 526979.3.3274_9.peg
   MetaNetX MNXR31722

5. ATP phosphoribosyltransferase, EC 2.4.2.17
   ATP + 5-Phospho-alpha-D-ribose 1-diphosphate => Diphosphate + 1-(5-Phosphoribosyl)-ATP  (cytosol)
   Genes: 526979.3.1540_2.peg
   MetaNetX MNXR68424

6. phosphoribosyl-ATP pyrophosphatase, EC 3.6.1.31
   H2O + 1-(5-Phosphoribosyl)-ATP => H+ + Diphosphate + 1-(5-Phosphoribosyl)-AMP  (cytosol)
   Genes: 526979.3.1548_4.peg
   MetaNetX MNXR4426

7. phosphoribosyl-AMP cyclohydrolase, EC 3.5.4.19
   H2O + 1-(5-Phosphoribosyl)-AMP => 1-(5-Phosphoribosyl)-5-[(5-phosphoribosylamino)methylideneamino]imidazole-4-carboxamide  (cytosol)
   Genes: 526979.3.1547_5.peg
   MetaNetX MNXR4424

8. 1-(5-phosphoribosyl)-5-[(5-phosphoribosylamino)methylideneamino)imidazole-4-carboxamide isomerase, EC 5.3.1.16
   1-(5-Phosphoribosyl)-5-[(5-phosphoribosylamino)methylideneamino]imidazole-4-carboxamide <=> 5-[(5-phospho-1-deoxyribulos-1-ylamino)methylideneamino]-1-(5-phosphoribosyl)imidazole-4-carboxamide  (cytosol)
   Genes: 526979.3.1545_6.peg
   MetaNetX MNXR4439

9. Imidazole-glycerol-3-phosphate synthase, EC 2.4.2.-
   L-glutamine + 5-[(5-phospho-1-deoxyribulos-1-ylamino)methylideneamino]-1-(5-phosphoribosyl)imidazole-4-carboxamide => 5-Amino-1-(5-Phospho-D-ribosyl)imidazole-4-carboxamide + D-erythro-1-(Imidazol-4-yl)glycerol 3-phosphate + L-glutamate + H+  (cytosol)
   Genes: 526979.3.1544_7.peg
   MetaNetX MNXR31741

10. imidazoleglycerol-phosphate dehydratase, EC 4.2.1.19
   D-erythro-1-(Imidazol-4-yl)glycerol 3-phosphate => H2O + 3-(Imidazol-4-yl)-2-oxopropyl phosphate  (cytosol)
   Genes: 526979.3.1543_8.peg
   MetaNetX MNXR3090

11. histidinol-phosphatase, EC 3.1.3.15
   H2O + L-Histidinol phosphate => L-Histidinol + phosphate  (cytosol)
   Genes: 526979.3.1549_11.peg or 526979.3.2436_14.peg
   MetaNetX MNXR2969

12. histidinol dehydrogenase, EC 1.1.1.23
   H2O + L-Histidinol + 2 NAD+ => 3 H+ + L-histidine + 2 NADH  (cytosol)
   Genes: 526979.3.1542_15.peg
   MetaNetX MNXR2968

13. Formation of Methyl-Histidine
   S-Adenosyl-L-methionine + L-histidine <=> 3-Methylhistidine + S-Adenosyl-L-homocysteine + H+  (cytosol)
   Genes: BCERE0016_RS06090

14. Histidase, EC 4.3.1.3
   L-histidine => Ammonium + Urocanate  (cytosol)
   Genes: WP_000631847.1 or BCERE0016_RS18045
   MetaNetX MNXR83116

15. Urocanase, EC 4.2.1.49
   H2O + Urocanate => 4-Imidazolone-5-propanoate  (cytosol)
   Genes: BCERE0016_RS18050 or WP_000416714.1
   KEGG R02914; MetaNetX MNXR105150

16. L-histidinol:NAD+ oxidoreductase
   L-Histidinol + NAD+ <=> H+ + L-Histidinal + NADH  (cytosol)
   Genes: (WP_000490297.1 or BCERE0016_RS07170 or WP_000406990.1) or (BCERE0016_RS07170 or WP_000406990.1 or WP_000490297.1)
   MetaNetX MNXR58251

17. L-histidinal:NAD+ oxidoreductase
   H2O + L-Histidinal + NAD+ => 2 H+ + L-histidine + NADH  (cytosol)
   Genes: (WP_000490297.1 or WP_000406990.1 or BCERE0016_RS07170) or (WP_000490297.1 or BCERE0016_RS07170 or WP_000406990.1)
   MetaNetX MNXR59227

18. Imidazole Acetaldeyde Dehydrogenase, EC 1.2.1.3
   H2O + imidazole-4-acetaldehyde + NAD+ => 2 H+ + imidazol-4-ylacetate + NADH  (cytosol)
   Genes: WP_000716439.1 or BCERE0016_RS06545 or BCERE0016_RS17515 or WP_000116798.1 or WP_000080288.1
   Rhea 31062; KEGG R04065; MetaNetX MNXR95745

19. iad[c] amidohydrolase, EC 3.5.1.4
   H2O + Indole-3-acetamide => indole-3-acetate + Ammonium  (cytosol)
   Genes: BCERE0016_RS20915
   MetaNetX MNXR81679

20. N-Formyl-L-aspartate amidohydrolase
   H2O + N-Formyl-L-aspartate <=> L-aspartate + Formate  (cytosol)
   Genes: BCERE0016_RS11050

Genes: BCERE0016_RS06090, WP_000939611.1, 526979.3.1540_2.peg, BCERE0016_RS18060, BCERE0016_RS02000, WP_000631847.1, BCERE0016_RS18045, 526979.3.1542_15.peg, WP_000490297.1, BCERE0016_RS07170, WP_000406990.1, 526979.3.1549_11.peg, 526979.3.2436_14.peg, 526979.3.1654_9.peg, 526979.3.3274_9.peg, 526979.3.1544_7.peg, 526979.3.1543_8.peg, WP_000716439.1, BCERE0016_RS06545, BCERE0016_RS17515, WP_000116798.1, WP_000080288.1, BCERE0016_RS20915, BCERE0016_RS18055, WP_000887528.1, BCERE0016_RS00775, WP_000054641.1, WP_000711572.1, BCERE0016_RS11050, 526979.3.1547_5.peg, 526979.3.1548_4.peg, 526979.3.1545_6.peg, BCERE0016_RS18050, WP_000416714.1

Subsystem: Histidine metabolism